Path2Models BMID000000142049: Styrene degradation
Organism: Streptococcus equi subsp. zooepidemicus (strain MGCS10565)
2 reactions and 1 gene.
The model assigns no subsystems; reactions are grouped by the KEGG pathway of their KEGG reaction, so a group may be only a fragment of its pathway. Arrows are two-way because the pipeline did not curate directions.

reaction | equation | compartment | EC | gene rule | PMID
MNXR706_i: 2-phenylacetamide amidohydrolase | H(+) + H2O + 2-phenylacetamide <=> H(+) + NH4(+) + phenylacetate | intracellular | 3.5.1.4 | Sez_1156 | -
MNXR55043_i: R05551 | H2O + acrylamide <=> acrylate + NH4(+) | intracellular | 3.5.1.4, 3.5.1.49 | Sez_1156 | -